A KEGG organism pathway
Organism: Aeromonas veronii TH0426 (Prokaryotes > Bacteria > other Gammaproteobacteria > Aeromonas)
The steps and any description are KEGG's general ones. This genome's genes are matched to them by orthology.

Reactions:
* L-Methionine => S-Adenosyl-L-methionine. Orthophosphate + Diphosphate + S-Adenosyl-L-methionine <=> ATP + L-Methionine + H2O (R00177, EC 2.5.1.6). Catalysed by S-adenosylmethionine synthetase: AMS64_17880.
* 3-Dehydroshikimate => 3,5-Dehydroshikimate. 3-Dehydroshikimate + NADP+ <=> 3,5-Dehydroshikimate + NADPH + H+ (R12885, EC 1.1.1.25). Catalysed by shikimate dehydrogenase: AMS64_22305.

The pathway described above: Biosynthesis of various plant secondary metabolites - Aeromonas veronii TH0426
KEGG pathway avo00999
Class: Metabolism > Biosynthesis of other secondary metabolites
